# Cardiolipin Biosynthesis CL(18:1(11Z)/22:5(7Z,10Z,13Z,16Z,19Z)/22:5(7Z,10Z,13Z,16Z,19Z)/18:2(9Z,12Z)) (SMP0070738, PW071754)

Organism: Mus musculus
Category: Metabolic

## Reactions
1. NADH + Dihydroxyacetone phosphate + Hydrogen Ion => NAD + Glycerol 3-phosphate; catalyst: Glycerol-3-phosphate dehydrogenase [NAD(+)], cytoplasmic (Gpd1)
2. Glycerol 3-phosphate + cis-Vaccenoyl-CoA => Coenzyme A + LPA(18:1(11Z)/0:0); catalyst: Glycerol-3-phosphate acyltransferase 1, mitochondrial (Gpam)
3. Clupanodonoyl-CoA + LPA(18:1(11Z)/0:0) => Coenzyme A + PA(18:1(11Z)/22:5(7Z,10Z,13Z,16Z,19Z)); catalyst: 1-acyl-sn-glycerol-3-phosphate acyltransferase epsilon (Agpat5)
4. Transport: PA(18:1(11Z)/22:5(7Z,10Z,13Z,16Z,19Z)) [Mitochondrial Outer Membrane] => PA(18:1(11Z)/22:5(7Z,10Z,13Z,16Z,19Z)) [Mitochondrial Inner Membrane]
5. Cytidine triphosphate + PA(18:1(11Z)/22:5(7Z,10Z,13Z,16Z,19Z)) => CDP-DG(18:1(11Z)/22:5(7Z,10Z,13Z,16Z,19Z)) + Pyrophosphate; catalyst: Phosphatidate cytidylyltransferase 2 (Cds2); EC 2.7.7.41
6. CDP-DG(18:1(11Z)/22:5(7Z,10Z,13Z,16Z,19Z)) + Glycerol 3-phosphate => Cytidine monophosphate + PGP(18:1(11Z)/22:5(7Z,10Z,13Z,16Z,19Z)); catalyst: CDP-diacylglycerol--glycerol-3-phosphate 3-phosphatidyltransferase, mitochondrial (Pgs1); EC 2.7.8.5
7. Water + PGP(18:1(11Z)/22:5(7Z,10Z,13Z,16Z,19Z)) => Phosphate + PG(18:1(11Z)/22:5(7Z,10Z,13Z,16Z,19Z)); catalyst: Phosphatidylglycerophosphatase and protein-tyrosine phosphatase 1 (Ptpmt1)
8. CDP-DG(22:5(7Z,10Z,13Z,16Z,19Z)/18:2(9Z,12Z)) + PG(18:1(11Z)/22:5(7Z,10Z,13Z,16Z,19Z)) => Cytidine monophosphate + CL(18:1(11Z)/22:5(7Z,10Z,13Z,16Z,19Z)/22:5(7Z,10Z,13Z,16Z,19Z)/18:2(9Z,12Z)); catalyst: Cardiolipin synthase (CMP-forming) (Crls1)

## Linked pathways
Glycolysis via Dihydroxyacetone phosphate

## Proteins
Glycerol-3-phosphate acyltransferase 1, mitochondrial (Gpam, Q61586); Phosphatidylglycerophosphatase and protein-tyrosine phosphatase 1 (Ptpmt1, Q66GT5); CDP-diacylglycerol--glycerol-3-phosphate 3-phosphatidyltransferase, mitochondrial (Pgs1, Q8BHF7); Phosphatidate cytidylyltransferase 2 (Cds2, Q99L43); 1-acyl-sn-glycerol-3-phosphate acyltransferase epsilon (Agpat5, Q9D1E8); Cardiolipin synthase (CMP-forming) (Crls1, Q80ZM8); Glycerol-3-phosphate dehydrogenase [NAD(+)], cytoplasmic (Gpd1, P13707)

## Metabolites
CDP-DG(18:1(11Z)/22:5(7Z,10Z,13Z,16Z,19Z)); CDP-DG(22:5(7Z,10Z,13Z,16Z,19Z)/18:2(9Z,12Z)); CL(18:1(11Z)/22:5(7Z,10Z,13Z,16Z,19Z)/22:5(7Z,10Z,13Z,16Z,19Z)/18:2(9Z,12Z)); Clupanodonoyl-CoA; Coenzyme A; Cytidine monophosphate; Cytidine triphosphate; Dihydroxyacetone phosphate; Glycerol 3-phosphate; Hydrogen Ion; LPA(18:1(11Z)/0:0); NAD; NADH; PA(18:1(11Z)/22:5(7Z,10Z,13Z,16Z,19Z)); PG(18:1(11Z)/22:5(7Z,10Z,13Z,16Z,19Z)); PGP(18:1(11Z)/22:5(7Z,10Z,13Z,16Z,19Z)); Phosphate; Pyrophosphate; Water; cis-Vaccenoyl-CoA

## Summary
Cardiolipin (CL) is an important component of the inner mitochondrial membrane where it constitutes about 20% of the total lipid composition. It is essential for the optimal function of numerous enzymes that are involved in mitochondrial energy metabolism (Wikipedia). Cardiolipin biosynthesis occurs mainly in the mitochondria, but there also exists an alternative synthesis route for CDP-diacylglycerol that takes place in the endoplasmic reticulum. This second route may supplement this pathway. All membrane-localized enzymes are coloured dark green in the image. First, dihydroxyacetone phosphate (or glycerone phosphate) from glycolysis is used by the cytosolic enzyme glycerol-3-phosphate dehydrogenase [NAD(+)] to synthesize sn-glycerol 3-phosphate. Second, the mitochondrial outer membrane enzyme glycerol-3-phosphate acyltransferase esterifies an acyl-group to the sn-1 position of sn-glycerol 3-phosphate to form 1-acyl-sn-glycerol 3-phosphate (lysophosphatidic acid or LPA). Third, the enzyme 1-acyl-sn-glycerol-3-phosphate acyltransferase converts LPA into phosphatidic acid (PA or 1,2-diacyl-sn-glycerol 3-phosphate) by esterifying an acyl-group to the sn-2 position of the glycerol backbone. PA is then transferred to the inner mitochondrial membrane to continue cardiolipin synthesis. Fourth, magnesium-dependent phosphatidate cytidylyltransferase catalyzes the conversion of PA into CDP-diacylglycerol. Fifth, CDP-diacylglycerol--glycerol-3-phosphate 3-phosphatidyltransferase synthesizes phosphatidylglycerophosphate (PGP). Sixth, phosphatidylglycerophosphatase and protein-tyrosine phosphatase dephosphorylates PGP to form phosphatidylglycerol (PG). Last, cardiolipin synthase catalyzes the synthesis of cardiolipin by transferring a phosphatidyl group from a second CDP-diacylglycerol to PG. It requires a divalent metal cation cofactor.